A KEGG organism pathway
Organism: Halolamina sp. CBA1230 (Prokaryotes > Archaea > Methanobacteriota > Halolamina)
Genes are placed on KEGG's reference pathway by orthology. The organism may not use every step.
Only part of this genome's gene assignments is listed here. (part 3 of 3)

Further reactions
* 3-Aminopropanal <=> beta-Alanine. 3-Aminopropanal + NAD+ + H2O <=> beta-Alanine + NADH + H+ (R00904, EC 1.2.1.3). Catalysed by aldehyde dehydrogenase (NAD+): B4589_000995, B4589_002370.
* D-Glucose 1-phosphate <=> dTDP-glucose. dTTP + D-Glucose 1-phosphate <=> Diphosphate + dTDP-glucose (R02328, EC 2.7.7.24). Catalysed by glucose-1-phosphate thymidylyltransferase: B4589_014300; UDP-N-acetylglucosamine diphosphorylase / glucose-1-phosphate thymidylyltransferase / UDP-N-acetylgalactosamine diphosphorylase / glucosamine-1-phosphate N-acetyltransferase / galactosamine-1-phosphate N-acetyltransferase: B4589_016415.
* GDP-4-dehydro-6-deoxy-D-mannose <=> GDP-4-amino-4,6-dideoxy-alpha-D-mannose. GDP-4-amino-4,6-dideoxy-alpha-D-mannose + 2-Oxoglutarate <=> GDP-4-dehydro-6-deoxy-D-mannose + L-Glutamate (R10460, EC 2.6.1.102). Catalysed by perosamine synthetase: B4589_016215.
* UDP <=> UTP. ATP + UDP <=> ADP + UTP (R00156, EC 2.7.4.6). Catalysed by nucleoside-diphosphate kinase: ndk.
* CTP <=> CDP. ATP + CDP <=> ADP + CTP (R00570, EC 2.7.4.6). Catalysed by nucleoside-diphosphate kinase: ndk.
* N4-Acetylaminobutanal <=> 4-Acetamidobutanoate. N4-Acetylaminobutanal + NAD+ + H2O <=> 4-Acetamidobutanoate + NADH + H+ (R05050, EC 1.2.1.3). Catalysed by aldehyde dehydrogenase (NAD+): B4589_000995, B4589_002370.
* (S)-Malate <=> Pyruvate + CO2. (S)-Malate + NADP+ <=> Pyruvate + CO2 + NADPH + H+ (R00216, EC 1.1.1.40). Catalysed by malate dehydrogenase (oxaloacetate-decarboxylating)(NADP+): B4589_013990.
* (R)-2-Methylmalate <=> 2-Methylmaleate. (R)-2-Methylmalate <=> 2-Methylmaleate + H2O (R03896, EC 4.2.1.35). Catalysed by 3-isopropylmalate/(R)-2-methylmalate dehydratase large subunit: leuC; 3-isopropylmalate/(R)-2-methylmalate dehydratase small subunit: leuD.
* 2-Methylmaleate <=> D-erythro-3-Methylmalate. 2-Methylmaleate + H2O <=> D-erythro-3-Methylmalate (R03898, EC 4.2.1.35). Catalysed by 3-isopropylmalate/(R)-2-methylmalate dehydratase large subunit: leuC; 3-isopropylmalate/(R)-2-methylmalate dehydratase small subunit: leuD.
* 2-Oxo-2,3-dihydrofuran-5-acetate <=> 3-Oxoadipate. 2-Oxo-2,3-dihydrofuran-5-acetate + H2O <=> 3-Oxoadipate (R02991, EC 3.1.1.24). Catalysed by 3-oxoadipate enol-lactonase: B4589_012455.
* 2,5-Dioxopentanoate <=> 2-Oxoglutarate. 2,5-Dioxopentanoate + NADP+ + H2O <=> 2-Oxoglutarate + NADPH + H+ (R00264, EC 1.2.1.3). Catalysed by aldehyde dehydrogenase (NAD+): B4589_000995, B4589_002370.
* GMP <=> Guanosine. GMP + H2O <=> Guanosine + Orthophosphate (R01227, EC 3.1.3.5). Catalysed by 5'/3'-nucleotidase: surE.
* Prephenate <=> Phenylpyruvate. Prephenate <=> Phenylpyruvate + H2O + CO2 (R01373, EC 4.2.1.51). Catalysed by prephenate dehydratase: pheA (B4589_008705).
* Phosphatidylserine <=> Phosphatidylethanolamine. Phosphatidylserine <=> Phosphatidylethanolamine + CO2 (R02055, EC 4.1.1.65). Catalysed by phosphatidylserine decarboxylase: B4589_010585.
* L-Arogenate <=> L-Phenylalanine. L-Arogenate <=> L-Phenylalanine + H2O + CO2 (R00691, EC 4.2.1.51). Catalysed by prephenate dehydratase: pheA.
* O-Acetyl-L-serine + Hydrogen sulfide <=> L-Cysteine. O-Acetyl-L-serine + Hydrogen sulfide <=> L-Cysteine + Acetate (R00897, EC 2.5.1.47). Catalysed by cysteine synthase: B4589_003035.
* D-Glucose 1-phosphate <=> D-Glucose 6-phosphate (R08639, EC 5.4.2.2). Catalysed by phosphomannomutase / phosphoglucomutase: glmM.
* UDP-N-acetyl-alpha-D-glucosamine <=> UDP-N-acetyl-D-mannosamine (R00420, EC 5.1.3.14). Catalysed by UDP-N-acetylglucosamine 2-epimerase (non-hydrolysing): wecB (B4589_016125).
* Ubiquinone + NADH + H+ => Ubiquinol + NAD+. Ubiquinone + NADH + H+ + 4 H+ <=> Ubiquinol + NAD+ + 4 H+ (R11945, EC 7.1.1.2). Catalysed by NADH-quinone oxidoreductase subunit K: nuoK (B4589_000765); NADH-quinone oxidoreductase subunit L: nuoL (B4589_000760); NADH-quinone oxidoreductase subunit N: B4589_000750.
* D-Ribose 5-phosphate <=> 5-Phospho-alpha-D-ribose 1-diphosphate. ATP + D-Ribose 5-phosphate <=> AMP + 5-Phospho-alpha-D-ribose 1-diphosphate (R01049, EC 2.7.6.1). Catalysed by ribose-phosphate pyrophosphokinase: prs (B4589_008400).
* D-Ribose 5-phosphate + D-Glyceraldehyde 3-phosphate + L-Glutamine <=> Pyridoxal phosphate. D-Ribose 5-phosphate + D-Glyceraldehyde 3-phosphate + L-Glutamine <=> Pyridoxal phosphate + L-Glutamate + 3 H2O + Orthophosphate (R10089, EC 4.3.3.6). Catalysed by pyridoxal 5'-phosphate synthase pdxS subunit: pdxS (B4589_002115).
* 2-Oxoadipate <=> Glutaryl-CoA. 2-Oxoadipate + CoA + NAD+ <=> Glutaryl-CoA + CO2 + NADH + H+ (R01933, EC 1.2.1.-). Catalysed by dihydrolipoyl dehydrogenase: lpdA.
* Octanoic acid <=> [Lipoyl-carrier protein E2]-N6-octanoyl-L-lysine. ATP + Octanoic acid + Lipoyl-carrier protein E2 <=> [Lipoyl-carrier protein E2]-N6-octanoyl-L-lysine + AMP + Diphosphate (R12429, EC 6.3.1.20). Catalysed by lipoate---protein ligase: B4589_010415.
* Retinol <=> Retinal. Retinol + NAD+ <=> Retinal + NADH + H+ (R02124, EC 1.1.1.1). Catalysed by alcohol dehydrogenase: B4589_010865.
* Acetoacetyl-CoA <=> (S)-3-Hydroxybutanoyl-CoA. (S)-3-Hydroxybutanoyl-CoA + NADP+ <=> Acetoacetyl-CoA + NADPH + H+ (R01976, EC 1.1.1.157). Catalysed by 3-hydroxybutyryl-CoA dehydrogenase: B4589_001185, B4589_014360.
* 3-Oxopropanoate <=> beta-Alanine. beta-Alanine + 2-Oxoglutarate <=> 3-Oxopropanoate + L-Glutamate (R00908, EC 2.6.1.19). Catalysed by 4-aminobutyrate aminotransferase: B4589_006220.
* Propanoyl-CoA <=> 2-Methylacetoacetyl-CoA. Propanoyl-CoA + Acetyl-CoA <=> CoA + 2-Methylacetoacetyl-CoA (R00927, EC 2.3.1.16). Catalysed by acetyl-CoA acyltransferase: B4589_011770.
* L-Glutamate <=> L-Glutamine. L-Glutamine + H2O <=> L-Glutamate + Ammonia (R00256, EC 3.5.1.2, 6.3.5.5). Catalysed by carbamoyl-phosphate synthase large subunit: carB; carbamoyl-phosphate synthase small subunit: carA; phosphoribosylformylglycinamidine synthase subunit PurQ / glutaminase: purQ.
* L-Serine + Glyoxylate <=> Glycine + Hydroxypyruvate. L-Serine + Pyruvate <=> Hydroxypyruvate + L-Alanine (R00585, EC 2.6.1.51). Catalysed by alanine-glyoxylate transaminase / serine-glyoxylate transaminase / serine-pyruvate transaminase: B4589_014240.
* Acetate <=> Acetyl-CoA. ATP + Acetate + CoA <=> ADP + Acetyl-CoA + Orthophosphate (R00229, EC 6.2.1.13). Catalysed by acetate---CoA ligase (ADP-forming): B4589_004055, B4589_015450.
* Acetate <=> Acetyl adenylate. ATP + Acetate <=> Diphosphate + Acetyl adenylate (R00316, EC 6.2.1.1). Catalysed by acetyl-CoA synthetase: acs, B4589_002930, B4589_005765, B4589_015515, B4589_015925.
* Acetyl adenylate <=> Acetyl-CoA. Acetyl adenylate + CoA <=> AMP + Acetyl-CoA (R00236, EC 6.2.1.1). Catalysed by acetyl-CoA synthetase: acs, B4589_002930, B4589_005765, B4589_015515, B4589_015925.
* Acetaldehyde <=> Acetate. Acetaldehyde + NAD+ + H2O <=> Acetate + NADH + H+ (R00710, EC 1.2.1.3). Catalysed by aldehyde dehydrogenase (NAD+): B4589_000995, B4589_002370.
* alpha-D-Ribose 1,2-cyclic phosphate 5-phosphate <=> D-Ribose 1,5-bisphosphate. alpha-D-Ribose 1,2-cyclic phosphate 5-phosphate + H2O <=> D-Ribose 1,5-bisphosphate (R10205, EC 3.1.4.55). Catalysed by phosphoribosyl 1,2-cyclic phosphate phosphodiesterase: B4589_011535.
* Acetyl phosphate <=> Acetate. Acetyl phosphate + H2O <=> Acetate + Orthophosphate (R00317, EC 3.6.1.7). Catalysed by acylphosphatase: B4589_002600.
* Pyruvate <=> Mercaptopyruvate. Mercaptopyruvate + Thioredoxin <=> Hydrogen sulfide + Pyruvate + Thioredoxin disulfide (R03105, EC 2.8.1.2). Catalysed by thiosulfate/3-mercaptopyruvate sulfurtransferase: B4589_009680.
* Phosphoenolpyruvate <=> Enolpyruvoyl-2-diphospho-5'-guanosine. Phosphoenolpyruvate + GTP <=> Enolpyruvoyl-2-diphospho-5'-guanosine + Diphosphate (R12646, EC 2.7.7.105). Catalysed by 2-phospho-L-lactate/phosphoenolpyruvate guanylyltransferase: cofC.
* Enolpyruvoyl-2-diphospho-5'-guanosine <=> Dehydro coenzyme F420-0. Enolpyruvoyl-2-diphospho-5'-guanosine + 7,8-Didemethyl-8-hydroxy-5-deazariboflavin <=> GMP + Dehydro coenzyme F420-0 (R12648, EC 2.7.8.28). Catalysed by LPPG:FO 2-phospho-L-lactate transferase: B4589_005915.
* 2-Oxoglutarate <=> Succinyl-CoA. 2-Oxoglutarate + CoA + NAD+ <=> Succinyl-CoA + CO2 + NADH + H+ (R08549, EC 1.2.1.105). Catalysed by dihydrolipoyl dehydrogenase: lpdA.
* D-Glutamate <=> D-Glutamine. D-Glutamine + H2O <=> D-Glutamate + Ammonia (R01579, EC 3.5.1.2). Catalysed by phosphoribosylformylglycinamidine synthase subunit PurQ / glutaminase: purQ.
* 2-Hydroxy-6-oxoocta-2,4,7-trienoate <=> 3-Vinylcatechol. 3-Vinylcatechol + Oxygen <=> 2-Hydroxy-6-oxoocta-2,4,7-trienoate (R05404, EC 1.13.11.2). Catalysed by catechol 2,3-dioxygenase: B4589_010735.
* (S)-Methylmalonate semialdehyde <=> Methylmalonate. (S)-Methylmalonate semialdehyde + NAD+ + H2O <=> Methylmalonate + NADH + H+ (R03869, EC 1.2.1.3). Catalysed by aldehyde dehydrogenase (NAD+): B4589_000995, B4589_002370.
* L-Phenylalanine <=> 2-Phenylacetamide. L-Phenylalanine + Oxygen <=> 2-Phenylacetamide + CO2 (R00698, EC 1.11.1.21). Catalysed by catalase-peroxidase: katG (B4589_003630).
* 4-Coumaryl alcohol <=> p-Hydroxyphenyl lignin (R04007, EC 1.11.1.21). Catalysed by catalase-peroxidase: katG.
* Coniferyl alcohol <=> Guaiacyl lignin (R02596, EC 1.11.1.21). Catalysed by catalase-peroxidase: katG.
* Sinapyl alcohol <=> Syringyl lignin (R03919, EC 1.11.1.21). Catalysed by catalase-peroxidase: katG.
* Itaconate <=> Itaconyl-CoA. ATP + Itaconate + CoA <=> ADP + Orthophosphate + Itaconyl-CoA (R02404, EC 6.2.1.5). Catalysed by succinyl-CoA synthetase alpha subunit: sucD; succinyl-CoA synthetase beta subunit: sucC.
* 6-Deoxy-5-ketofructose 1-phosphate <=> 2-Amino-3,7-dideoxy-D-threo-hept-6-ulosonic acid. L-Aspartate 4-semialdehyde + 6-Deoxy-5-ketofructose 1-phosphate <=> 2-Amino-3,7-dideoxy-D-threo-hept-6-ulosonic acid + Hydroxypyruvaldehyde phosphate (R08568, EC 2.2.1.10). Catalysed by fructose-bisphosphate aldolase / 2-amino-3,7-dideoxy-D-threo-hept-6-ulosonate synthase: B4589_008625.
* GTP <=> 3',5'-Cyclic GMP. GTP <=> 3',5'-Cyclic GMP + Diphosphate (R00434, EC 4.6.1.1). Catalysed by adenylate cyclase, class 2: cyaB (B4589_003005).
* Xanthosine 5'-phosphate <=> Xanthosine. Xanthosine 5'-phosphate + H2O <=> Xanthosine + Orthophosphate (R02719, EC 3.1.3.5). Catalysed by 5'/3'-nucleotidase: surE.
* Deoxyguanosine <=> dGMP. dGMP + H2O <=> Deoxyguanosine + Orthophosphate (R01968, EC 3.1.3.5). Catalysed by 5'/3'-nucleotidase: surE.
* Tetrahydrofolate <=> 5,10-Methenyltetrahydrofolate. 5'-Phosphoribosylglycinamide + 5,10-Methenyltetrahydrofolate + H2O <=> 5'-Phosphoribosyl-N-formylglycinamide + Tetrahydrofolate (R04326, EC 2.1.2.2). Catalysed by phosphoribosylglycinamide/phosphoribosylaminoimidazolecarboxamide formyltransferase: purH.
* Thiosulfate <=> Sulfite. Thiosulfate + Cyanide ion <=> Sulfite + Thiocyanate (R01931, EC 2.8.1.1). Catalysed by thiosulfate/3-mercaptopyruvate sulfurtransferase: B4589_009680.
* ATP <=> 3',5'-Cyclic AMP. ATP <=> 3',5'-Cyclic AMP + Diphosphate (R00089, EC 4.6.1.1). Catalysed by adenylate cyclase, class 2: cyaB.
* dADP <=> dAMP. ATP + dAMP <=> ADP + dADP (R01547, EC 2.7.4.3). Catalysed by adenylate kinase: B4589_013715; adenylate kinase: B4589_002980.
* dAMP <=> Deoxyadenosine. dAMP + H2O <=> Deoxyadenosine + Orthophosphate (R02088, EC 3.1.3.5). Catalysed by 5'/3'-nucleotidase: surE.
* Dimethyl sulfone <=> Methanesulfonic acid. Dimethyl sulfone + 2 Reduced FMN + 2 Oxygen <=> Methanesulfonic acid + Formaldehyde + 2 FMN + 2 H2O (R10203, EC 1.14.14.35). Catalysed by dimethylsulfone monooxygenase: sfnG (B4589_006385).
* 2-Oxobutanoate <=> Propanoyl-CoA. 2 Oxidized ferredoxin + 2-Oxobutanoate + CoA <=> 2 Reduced ferredoxin + Propanoyl-CoA + CO2 + 2 H+ (R01199, EC 1.2.7.1). Catalysed by pyruvate ferredoxin oxidoreductase alpha subunit: B4589_001355; pyruvate ferredoxin oxidoreductase beta subunit: B4589_001360.
* D-Fructose 1-phosphate <=> Glycerone phosphate. D-Fructose 1-phosphate <=> Glycerone phosphate + D-Glyceraldehyde (R02568, EC 4.1.2.13). Catalysed by fructose-bisphosphate aldolase, class I: B4589_012690; fructose-bisphosphate aldolase / 2-amino-3,7-dideoxy-D-threo-hept-6-ulosonate synthase: B4589_008625.
* beta-D-Glucose <=> beta-D-Glucose 6-phosphate. ATP + beta-D-Glucose <=> ADP + beta-D-Glucose 6-phosphate (R01600, EC 2.7.1.2). Catalysed by glucokinase: B4589_014205.
* CMP <=> Cytidine. CMP + H2O <=> Cytidine + Orthophosphate (R00511, EC 3.1.3.5). Catalysed by 5'/3'-nucleotidase: surE.
* CMP <=> Cytidine. ATP + Cytidine <=> ADP + CMP (R00513, EC 2.7.1.48). Catalysed by uridine kinase: udk (B4589_004805).
* CMP <=> Cytidine. UTP + Cytidine <=> UDP + CMP (R00516). Catalysed by uridine kinase: udk.
* CMP <=> Cytidine. GTP + Cytidine <=> GDP + CMP (R00517, EC 2.7.1.48). Catalysed by uridine kinase: udk.
* CMP <=> Cytidine. dATP + Cytidine <=> dADP + CMP (R01548). Catalysed by uridine kinase: udk.
* CMP <=> Cytidine. dGTP + Cytidine <=> dGDP + CMP (R02091). Catalysed by uridine kinase: udk.
* CMP <=> Cytidine. dCTP + Cytidine <=> dCDP + CMP (R02371). Catalysed by uridine kinase: udk.
* CMP <=> Cytidine. dUTP + Cytidine <=> dUDP + CMP (R02372). Catalysed by uridine kinase: udk.
* (S)-5-Amino-3-oxohexanoic acid <=> L-3-Aminobutyryl-CoA. (S)-5-Amino-3-oxohexanoic acid + Acetyl-CoA <=> L-3-Aminobutyryl-CoA + Acetoacetate (R10564, EC 2.3.1.247). Catalysed by 3-keto-5-aminohexanoate cleavage enzyme: B4589_001425, B4589_004885.
* L-Serine <=> 5,10-Methylenetetrahydromethanopterin. L-Serine + 5,6,7,8-Tetrahydromethanopterin <=> 5,10-Methylenetetrahydromethanopterin + Glycine + H2O (R09099, EC 2.1.2.1). Catalysed by glycine hydroxymethyltransferase: B4589_006275.
* Uroporphyrinogen I <=> Coproporphyrinogen I. Uroporphyrinogen I <=> Coproporphyrinogen I + 4 CO2 (R04972, EC 4.1.1.37). Catalysed by uroporphyrinogen decarboxylase: hemE.
* alpha-D-Ribose 1-phosphate <=> D-Ribose 5-phosphate (R01057, EC 5.4.2.2). Catalysed by phosphomannomutase / phosphoglucomutase: glmM.
* UMP <=> Uridine. UMP + H2O <=> Uridine + Orthophosphate (R00963, EC 3.1.3.5). Catalysed by 5'/3'-nucleotidase: surE.
* UMP <=> Uracil. UMP + Diphosphate <=> Uracil + 5-Phospho-alpha-D-ribose 1-diphosphate (R00966, EC 2.4.2.9). Catalysed by uracil phosphoribosyltransferase: upp (B4589_010060).
* UMP <=> Uridine. UTP + Uridine <=> UDP + UMP (R00967). Catalysed by uridine kinase: udk.
* UMP <=> Uridine. GTP + Uridine <=> GDP + UMP (R00968, EC 2.7.1.48). Catalysed by uridine kinase: udk.
* UMP <=> Uridine. ITP + Uridine <=> IDP + UMP (R00970). Catalysed by uridine kinase: udk.
* UMP <=> Uridine. dGTP + Uridine <=> dGDP + UMP (R01880). Catalysed by uridine kinase: udk.
* UMP <=> Uridine. dTTP + Uridine <=> dTDP + UMP (R02097). Catalysed by uridine kinase: udk.
* UMP <=> Uridine. dCTP + Uridine <=> dCDP + UMP (R02327). Catalysed by uridine kinase: udk.
* UMP <=> Uridine. dUTP + Uridine <=> dUDP + UMP (R02332). Catalysed by uridine kinase: udk.
* Thiamin diphosphate <=> Thiamin triphosphate. Thiamin diphosphate + ADP <=> Thiamin triphosphate + AMP (R11319, EC 2.7.4.3). Catalysed by adenylate kinase: B4589_013715.
* Links Ubiquinol and Ubiquinone. 2 Ubiquinol + Oxygen + 4 H+ <=> 2 Ubiquinone + 2 H2O + 4 H+ (R11325, EC 7.1.1.7). Catalysed by cytochrome bd ubiquinol oxidase subunit II: cydB (B4589_002390).
* D-Glucuronolactone <=> D-Glucarate. D-Glucuronolactone + NAD+ + 2 H2O <=> D-Glucarate + NADH + H+ (R02957, EC 1.2.1.3). Catalysed by aldehyde dehydrogenase (NAD+): B4589_000995, B4589_002370.
* Indole-3-acetaldehyde <=> Indole-3-acetate. Indole-3-acetaldehyde + NAD+ + H2O <=> Indole-3-acetate + NADH + H+ (R02678, EC 1.2.1.3). Catalysed by aldehyde dehydrogenase (NAD+): B4589_000995, B4589_002370.
* Phenylacetyl-CoA <=> Phenylacetic acid. Phenylacetyl-CoA + H2O <=> Phenylacetic acid + CoA (R09840, EC 3.1.2.-). Catalysed by acyl-CoA thioesterase: paaI (B4589_001165).
* L-Formylkynurenine <=> Formylanthranilate. L-Formylkynurenine + H2O <=> Formylanthranilate + L-Alanine (R03936, EC 3.7.1.3). Catalysed by kynureninase: kynU.
* Anthranilate <=> L-Kynurenine. L-Kynurenine + H2O <=> Anthranilate + L-Alanine (R00987, EC 3.7.1.3). Catalysed by kynureninase: kynU.
* 3-Hydroxyanthranilate <=> Cinnavalininate. 2 3-Hydroxyanthranilate + 4 Oxygen <=> Cinnavalininate + 2 Superoxide + 2 Hydrogen peroxide + 2 H+ (R02670, EC 1.11.1.21). Catalysed by catalase-peroxidase: katG.
* Nicotinate D-ribonucleotide <=> Nicotinate D-ribonucleoside. Nicotinate D-ribonucleotide + H2O <=> Nicotinate D-ribonucleoside + Orthophosphate (R03346, EC 3.1.3.5). Catalysed by 5'/3'-nucleotidase: surE.
* GDP-mannose <=> GDP-L-gulose (R07672, EC 5.1.3.18). Catalysed by GDP-D-mannose 3', 5'-epimerase: B4589_016495.
* GDP-L-gulose <=> GDP-L-galactose (R07673, EC 5.1.3.-). Catalysed by GDP-D-mannose 3', 5'-epimerase: B4589_016495.
* 2,3-Dihydroxytoluene <=> 2-Hydroxy-6-keto-2,4-heptadienoate. 2,3-Dihydroxytoluene + Oxygen <=> 2-Hydroxy-6-keto-2,4-heptadienoate (R04089, EC 1.13.11.2). Catalysed by catechol 2,3-dioxygenase: B4589_010735.
* Formate <=> CO2. Formate + NAD+ <=> H+ + CO2 + NADH (R00519, EC 1.17.1.9). Catalysed by formate dehydrogenase major subunit: B4589_001065; formate dehydrogenase iron-sulfur subunit: B4589_001070.
* Indole <=> L-Tryptophan. L-Serine + Indole <=> L-Tryptophan + H2O (R00674, EC 4.2.1.20). Catalysed by tryptophan synthase beta chain: trpB.
* O-Phospho-L-serine <=> L-Cysteine. O-Phospho-L-serine + Hydrogen sulfide <=> L-Cysteine + Orthophosphate (R07274, EC 2.5.1.47). Catalysed by cysteine synthase: B4589_003035.
* Thymidine <=> dTMP. ATP + Thymidine <=> ADP + dTMP (R01567, EC 2.7.1.21). Catalysed by thymidine kinase: B4589_004980.
* Thymidine <=> dTMP. dTMP + H2O <=> Thymidine + Orthophosphate (R01569, EC 3.1.3.5). Catalysed by 5'/3'-nucleotidase: surE.
* 3-Oxopimeloyl-CoA <=> Glutaryl-CoA. 3-Oxopimeloyl-CoA + CoA <=> Glutaryl-CoA + Acetyl-CoA (R05586, EC 2.3.1.16). Catalysed by acetyl-CoA acyltransferase: B4589_011770.
* Molybdoenzyme molybdenum cofactor <=> Guanylyl molybdenum cofactor. Molybdoenzyme molybdenum cofactor + GTP <=> Guanylyl molybdenum cofactor + Diphosphate (R11581, EC 2.7.7.77). Catalysed by molybdenum cofactor guanylyltransferase: B4589_005960.
* Propanoate <=> Propanoyl-CoA. ATP + Propanoate + CoA <=> ADP + Orthophosphate + Propanoyl-CoA (R00920, EC 6.2.1.13). Catalysed by acetate---CoA ligase (ADP-forming): B4589_004055, B4589_015450.
* Propanoate <=> Propanoyl-CoA. ATP + Propanoate + CoA <=> AMP + Diphosphate + Propanoyl-CoA (R00925, EC 6.2.1.1). Catalysed by acetyl-CoA synthetase: acs, B4589_002930, B4589_005765, B4589_015515, B4589_015925.
* 4-Aminobutyraldehyde <=> 4-Aminobutanoate. 4-Aminobutyraldehyde + NADP+ + H2O <=> 4-Aminobutanoate + NADPH + H+ (R01986, EC 1.2.1.3). Catalysed by aldehyde dehydrogenase (NAD+): B4589_000995, B4589_002370.
* 4-Aminobutyraldehyde <=> 4-Aminobutanoate. 4-Aminobutyraldehyde + NAD+ + H2O <=> 4-Aminobutanoate + NADH + H+ (R02549, EC 1.2.1.3). Catalysed by aldehyde dehydrogenase (NAD+): B4589_000995, B4589_002370.
* 3,4-Dihydroxymandelaldehyde <=> 3,4-Dihydroxyphenylethyleneglycol. 3,4-Dihydroxyphenylethyleneglycol + NAD+ <=> 3,4-Dihydroxymandelaldehyde + NADH + H+ (R04880, EC 1.1.1.1). Catalysed by alcohol dehydrogenase: B4589_010865.
* D-Glucose 6-phosphate <=> D-Glucose. ATP + D-Glucose <=> ADP + D-Glucose 6-phosphate (R00299, EC 2.7.1.2). Catalysed by glucokinase: B4589_014205.
* Glutathione <=> Cys-Gly. Glutathione + H2O <=> Cys-Gly + L-Glutamate (R00494, EC 3.4.19.13). Catalysed by gamma-glutamyltranspeptidase / glutathione hydrolase: ggt (B4589_012635).
* Glutathione <=> (5-L-Glutamyl)-L-amino acid. Glutathione + L-Amino acid <=> Cys-Gly + (5-L-Glutamyl)-L-amino acid (R01262, EC 2.3.2.2). Catalysed by gamma-glutamyltranspeptidase / glutathione hydrolase: ggt.
* R-S-Glutathione <=> R-S-Cysteinylglycine. R-S-Glutathione + H2O <=> R-S-Cysteinylglycine + L-Glutamate (R03916, EC 2.3.2.2). Catalysed by gamma-glutamyltranspeptidase / glutathione hydrolase: ggt.
* L-Asparagine <=> L-Aspartate. L-Asparagine + H2O <=> L-Aspartate + Ammonia (R00485, EC 3.5.1.1). Catalysed by L-asparaginase / beta-aspartyl-peptidase: B4589_010165.
* L-Asparagine <=> L-Aspartate. ATP + L-Aspartate + L-Glutamine + H2O <=> AMP + Diphosphate + L-Asparagine + L-Glutamate (R00578, EC 6.3.5.4). Catalysed by asparagine synthase (glutamine-hydrolysing): B4589_014295.
* ITP <=> IDP. ITP + H2O <=> IDP + Orthophosphate (R00719, EC 3.6.1.73). Catalysed by inosine/xanthosine triphosphatase: yjjX (B4589_008445).
* ITP <=> IDP. ATP + IDP <=> ADP + ITP (R00722, EC 2.7.4.6). Catalysed by nucleoside-diphosphate kinase: ndk.
* Ethanol <=> Acetaldehyde. Ethanol + NAD+ <=> Acetaldehyde + NADH + H+ (R00754, EC 1.1.1.1). Catalysed by alcohol dehydrogenase: B4589_010865.
* ADP-ribose <=> D-Ribose 5-phosphate. ADP-ribose + H2O <=> AMP + D-Ribose 5-phosphate (R01054, EC 3.6.1.13, 3.6.1.-). Catalysed by ADP-ribose diphosphatase: B4589_007875.
* Deoxycytidine <=> dCMP. dCMP + H2O <=> Deoxycytidine + Orthophosphate (R01664, EC 3.1.3.5). Catalysed by 5'/3'-nucleotidase: surE.
* O-Acetyl-L-homoserine <=> L-Homoserine. Acetyl-CoA + L-Homoserine <=> CoA + O-Acetyl-L-homoserine (R01776, EC 2.3.1.31). Catalysed by homoserine O-acetyltransferase/O-succinyltransferase: B4589_003125.
* Imidazole-4-acetaldehyde <=> Imidazole-4-acetate. Imidazole-4-acetaldehyde + NAD+ + H2O <=> Imidazole-4-acetate + NADH + H+ (R04065, EC 1.2.1.3). Catalysed by aldehyde dehydrogenase (NAD+): B4589_000995, B4589_002370.
* Nicotinamide-beta-riboside <=> Nicotinamide D-ribonucleotide. Nicotinamide D-ribonucleotide + H2O <=> Nicotinamide-beta-riboside + Orthophosphate (R02323, EC 3.1.3.5). Catalysed by 5'/3'-nucleotidase: surE.
* Nicotinamide D-ribonucleotide <=> NAD+. ATP + Nicotinamide D-ribonucleotide <=> Diphosphate + NAD+ (R00137, EC 2.7.7.1). Catalysed by nicotinamide-nucleotide adenylyltransferase: B4589_012575.
* Deoxyuridine <=> dUMP. ATP + Deoxyuridine <=> ADP + dUMP (R02099, EC 2.7.1.21). Catalysed by thymidine kinase: B4589_004980.
* Deoxyuridine <=> dUMP. dUMP + H2O <=> Deoxyuridine + Orthophosphate (R02102, EC 3.1.3.5). Catalysed by 5'/3'-nucleotidase: surE.
* (R)-S-Lactoylglutathione <=> Methylglyoxal. (R)-S-Lactoylglutathione <=> Glutathione + Methylglyoxal (R02530, EC 4.4.1.5). Catalysed by lactoylglutathione lyase: B4589_000340.
* 2-Deoxy-D-ribose 5-phosphate <=> D-Glyceraldehyde 3-phosphate. 2-Deoxy-D-ribose 5-phosphate <=> D-Glyceraldehyde 3-phosphate + Acetaldehyde (R01066, EC 4.1.2.4). Catalysed by deoxyribose-phosphate aldolase: deoC (B4589_007195).
* 4-Trimethylammoniobutanal <=> 4-Trimethylammoniobutanoate. 4-Trimethylammoniobutanal + NAD+ + H2O <=> 4-Trimethylammoniobutanoate + NADH + H+ (R03283, EC 1.2.1.3). Catalysed by aldehyde dehydrogenase (NAD+): B4589_000995, B4589_002370.
* 2-Carboxy-2,5-dihydro-5-oxofuran-2-acetate <=> 2-Oxo-2,3-dihydrofuran-5-acetate. 2-Carboxy-2,5-dihydro-5-oxofuran-2-acetate <=> 2-Oxo-2,3-dihydrofuran-5-acetate + CO2 (R03470, EC 4.1.1.44). Catalysed by 4-carboxymuconolactone decarboxylase: B4589_003100.
* 3'-AMP <=> Adenosine. 3'-AMP + H2O <=> Adenosine + Orthophosphate (R01562, EC 3.1.3.6). Catalysed by 5'/3'-nucleotidase: surE.
* 3'-UMP <=> Uridine. 3'-UMP + H2O <=> Uridine + Orthophosphate (R01877, EC 3.1.3.6). Catalysed by 5'/3'-nucleotidase: surE.
* Carbamate <=> Carbamoyl phosphate. ATP + Carbamate <=> ADP + Carbamoyl phosphate (R01395, EC 6.3.5.5). Catalysed by carbamoyl-phosphate synthase large subunit: carB; carbamoyl-phosphate synthase small subunit: carA.
* L-Selenocysteine <=> L-Alanine + Hydrogen selenide. L-Selenocysteine + Reduced acceptor <=> Hydrogen selenide + L-Alanine + Acceptor (R03599, EC 4.4.1.16). Catalysed by cysteine desulfurase / selenocysteine lyase: B4589_013270.
* Glutaminyl-tRNA <=> L-Glutamyl-tRNA(Gln). Glutaminyl-tRNA + L-Glutamate + Orthophosphate + ADP <=> L-Glutamyl-tRNA(Gln) + L-Glutamine + ATP + H2O (R03905, EC 6.3.5.7). Catalysed by aspartyl-tRNA(Asn)/glutamyl-tRNA(Gln) amidotransferase subunit B: gatB (B4589_008010); aspartyl-tRNA(Asn)/glutamyl-tRNA(Gln) amidotransferase subunit C: gatC (B4589_001730); glutamyl-tRNA(Gln) amidotransferase subunit E: gatE (B4589_014715); glutamyl-tRNA(Gln) amidotransferase subunit D: gatD (B4589_013740).
* 3'-CMP <=> Cytidine. 3'-CMP + H2O <=> Cytidine + Orthophosphate (R02370, EC 3.1.3.6). Catalysed by 5'/3'-nucleotidase: surE.
* 5-Hydroxyindoleacetaldehyde <=> 5-Hydroxyindoleacetate. 5-Hydroxyindoleacetaldehyde + NAD+ + H2O <=> 5-Hydroxyindoleacetate + H+ + NADH (R04903, EC 1.2.1.3). Catalysed by aldehyde dehydrogenase (NAD+): B4589_000995, B4589_002370.
* L-Selenomethionine <=> Selenomethionyl-tRNA(Met). ATP + L-Selenomethionine + tRNA(Met) <=> AMP + Diphosphate + Selenomethionyl-tRNA(Met) (R04773, EC 6.1.1.10). Catalysed by methionyl-tRNA synthetase: metG (B4589_012240).
* Guanosine 3'-phosphate <=> Guanosine. Guanosine 3'-phosphate + H2O <=> Guanosine + Orthophosphate (R02148, EC 3.1.3.6). Catalysed by 5'/3'-nucleotidase: surE.
* trans-3-Chloroacrylic acid <=> trans-3-Chloroallyl aldehyde. trans-3-Chloroallyl aldehyde + H2O <=> trans-3-Chloroacrylic acid + 2 H+ (R05237, EC 1.2.1.3). Catalysed by aldehyde dehydrogenase (NAD+): B4589_000995, B4589_002370.
* trans-3-Chloroallyl aldehyde <=> trans-3-Chloro-2-propene-1-ol. trans-3-Chloro-2-propene-1-ol + NAD+ <=> trans-3-Chloroallyl aldehyde + NADH + H+ (R05233, EC 1.1.1.1). Catalysed by alcohol dehydrogenase: B4589_010865.
* cis-3-Chloroacrylic acid <=> cis-3-Chloroallyl aldehyde. cis-3-Chloroallyl aldehyde + H2O <=> cis-3-Chloroacrylic acid + 2 H+ (R05238, EC 1.2.1.3). Catalysed by aldehyde dehydrogenase (NAD+): B4589_000995, B4589_002370.
* cis-3-Chloroallyl aldehyde <=> cis-3-Chloro-2-propene-1-ol. cis-3-Chloro-2-propene-1-ol + NAD+ <=> cis-3-Chloroallyl aldehyde + NADH + H+ (R05234, EC 1.1.1.1). Catalysed by alcohol dehydrogenase: B4589_010865.
* Chloroacetic acid <=> Chloroacetaldehyde. Chloroacetaldehyde + NAD+ + H2O <=> Chloroacetic acid + NADH + H+ (R05286, EC 1.2.1.3). Catalysed by aldehyde dehydrogenase (NAD+): B4589_000995, B4589_002370.
* Chloroacetic acid <=> Glycolate. Chloroacetic acid + H2O <=> Glycolate + Hydrochloric acid (R05287, EC 3.8.1.2). Catalysed by 2-haloacid dehalogenase: B4589_005690.
* 4-Chlorocatechol <=> 5-Chloro-2-hydroxymuconic semialdehyde. 4-Chlorocatechol + Oxygen <=> 5-Chloro-2-hydroxymuconic semialdehyde (R05406, EC 1.13.11.2). Catalysed by catechol 2,3-dioxygenase: B4589_010735.
* (R)-Lipoate <=> Lipoyl-AMP. ATP + (R)-Lipoate <=> Diphosphate + Lipoyl-AMP (R07770, EC 6.3.1.20). Catalysed by lipoate---protein ligase: B4589_010415.
* Propan-2-ol <=> Acetone. Propan-2-ol + NAD+ <=> Acetone + NADH + H+ (R10703, EC 1.1.1.-). Catalysed by NAD+-dependent secondary alcohol dehydrogenase Adh1: B4589_001295.
* (S)-2-Aminobutanoate <=> 2-Oxobutanoate. (S)-2-Aminobutanoate + 2-Oxoglutarate <=> 2-Oxobutanoate + L-Glutamate (R10991, EC 2.6.1.42). Catalysed by branched-chain amino acid aminotransferase: B4589_010485, B4589_014990.
* (R)-Lipoate <=> Enzyme N6-(lipoyl)lysine. ATP + (R)-Lipoate + [Lipoyl-carrier protein]-L-lysine <=> Protein N6-(lipoyl)lysine + AMP + Diphosphate (R11143, EC 6.3.1.20). Catalysed by lipoate---protein ligase: B4589_010415.
* Triacylated phosphatidyl-myo-inositol tetramannoside <=> Triacylated phosphatidyl-myo-inositol pentamannoside. beta-D-Mannosylphosphodecaprenol + Triacylated phosphatidyl-myo-inositol tetramannoside <=> Decaprenol phosphate + Triacylated phosphatidyl-myo-inositol pentamannoside (R11997, EC 2.4.1.-). Catalysed by alpha-1,2-mannosyltransferase: B4589_010410.
* (R)-Lipoate <=> Lipoylprotein. ATP + (R)-Lipoate + Glycine cleavage system H <=> Lipoylprotein + AMP + Diphosphate (R12433, EC 6.3.1.20). Catalysed by lipoate---protein ligase: B4589_010415.
* Dihydrolipoate <=> Dihydrolipoyl-AMP. ATP + Dihydrolipoate <=> Dihydrolipoyl-AMP + Diphosphate (R12434). Catalysed by lipoate---protein ligase: B4589_010415.

Other genes on the map
* ahaH (B4589_010790): V/A-type H+/Na+-transporting ATPase subunit G/H [K02107]
* B4589_010805: V-type ATP synthase subunit E [K02121]
* B4589_000475: b(o/a)3-type cytochrome-c oxidase subunit 1 [K02274; EC 7.1.1.9]
* B4589_006010: cbb3-type cytochrome c oxidase subunit I [K15408; EC 7.1.1.9]
* B4589_014175: alcohol dehydrogenase catalytic domain-containing protein [K22969; EC 1.1.1.47]

This pathway is Metabolic pathways - Halolamina sp. CBA1230.
KEGG pathway haln01100

Modules complete in this genome
* Valine/isoleucine biosynthesis, pyruvate => valine / 2-oxobutanoate => isoleucine (M00019)
* Tryptophan biosynthesis, chorismate => tryptophan (M00023)
* De novo purine biosynthesis, PRPP + glutamine => IMP (M00048)
* Adenine ribonucleotide biosynthesis, IMP => ADP,ATP (M00049)
* Histidine degradation, histidine => N-formiminoglutamate => glutamate (M00045)
* Succinate dehydrogenase, prokaryotes (M00149)
* Citrate cycle, first carbon oxidation, oxaloacetate => 2-oxoglutarate (M00010)
* Citrate cycle, second carbon oxidation, 2-oxoglutarate => oxaloacetate (M00011)
* Gluconeogenesis, oxaloacetate => fructose-6P (M00003)
* PRPP biosynthesis, ribose-5P => PRPP (M00005)
* Citrate cycle (TCA cycle, Krebs cycle) (M00009)
* F420 biosynthesis, archaea (M00378)
* Ornithine biosynthesis, mediated by LysW, glutamate => ornithine (M00763)
* Cytochrome c oxidase, prokaryotes (M00155)
* UDP-Glc biosynthesis, Glc => UDP-Glc (M00549)
* Isoleucine biosynthesis, threonine => 2-oxobutanoate => isoleucine (M00570)
* V/A-type ATPase, prokaryotes (M00159)
* Leucine biosynthesis, 2-oxoisovalerate => 2-oxoisocaproate (M00432)
* Pyruvate oxidation, pyruvate => acetyl-CoA (M00307)
* C5 isoprenoid biosynthesis, mevalonate pathway, archaea (M00849)
* Pyrimidine deoxyribonucleotide biosynthesis, UDP => dTTP (M00938)
* UDP-GlcNAc biosynthesis, prokaryotes, Fru-6P => UDP-GlcNAc (M00909)
